Cell Envelope Biosynthesis in Francisella tularensis subsp. tularensis SCHU S4
Subsystem of No description (dengxiao01/model_contorl), a genome-scale metabolic model of Francisella tularensis subsp. tularensis SCHU S4. It holds 7 reactions and 6 genes.
The model file names no subsystems; reactions are grouped by the subsystem or pathway that their identifiers have in BiGG, VMH, KEGG or MetaCyc, so a group may be only a fragment of its pathway.

1. mnxr144996, EC 2.6.1.16
   alpha-D-glucosamine 6-phosphate + L-glutamate <-> beta-D-fructose 6-phosphate + L-glutamine  (generic compartment 1)
   Genes: glmS;FTT_0388
   Rhea 13237, 13238; KEGG R00768; MetaNetX MNXR144996

2. mnxr152000, EC 6.3.2.8
   L-alanine + UDP-N-acetyl-alpha-D-muramate + ATP <-> H(+) + ADP + UDP-N-acetyl-alpha-D-muramoyl-L-alanine + phosphate  (generic compartment 1)
   Genes: murC;FTT_0239
   Rhea 23372, 23373; KEGG R03193; MetaNetX MNXR152000

3. mnxr152004, EC 1.1.1.158, 1.3.1.98
   UDP-N-acetyl-alpha-D-muramate + NADP(+) <-> H(+) + UDP-N-acetyl-3-O-(1-carboxyvinyl)-alpha-D-glucosamine + NADPH  (generic compartment 1)
   Genes: murB;FTT_1304c
   Rhea 12248, 12249; KEGG R03192; MetaNetX MNXR152004

4. mnxr188639, EC 5.4.2.10
   alpha-D-glucosamine 6-phosphate <-> alpha-D-glucosamine 1-phosphate  (generic compartment 1)
   Genes: glmM;FTT_0079
   Rhea 23424, 23425; KEGG R02060; MetaNetX MNXR188639

5. mnxr109490, EC 2.3.1.157, 2.3.1.4
   acetyl-CoA + alpha-D-glucosamine 1-phosphate <-> N-acetyl-alpha-D-glucosamine 1-phosphate + H(+) + CoA  (generic compartment 1)
   Genes: glmU;FTT_0387
   Rhea 13725, 13726; KEGG R05332; MetaNetX MNXR109490

6. mnxr106519, EC 2.7.7.23
   UTP + N-acetyl-alpha-D-glucosamine 1-phosphate + H(+) <-> UDP-N-acetyl-alpha-D-glucosamine + diphosphate  (generic compartment 1)
   Genes: glmU;FTT_0387
   Rhea 13509, 13510; KEGG R00416; MetaNetX MNXR106519

7. mnxr190644, EC 6.3.2.4
   D-alanyl-D-alanine + H(+) + ADP + phosphate <-> 2 D-alanine + ATP  (generic compartment 1)
   Genes: ddl;FTT_0185
   Rhea 11224, 11225; KEGG R01150; MetaNetX MNXR190644

Genes: glmU;FTT_0387, glmS;FTT_0388, murC;FTT_0239, murB;FTT_1304c, glmM;FTT_0079, ddl;FTT_0185